PWY-8412 in Enterobacter hormaechei
Subsystem of Enterobacter-Hormaechei (paromita98/RECONSTRUCTION-OF-GENOME-SCALE-METABOLIC-MODEL), a genome-scale metabolic model of Enterobacter hormaechei. It holds 25 reactions and 1 gene.

reaction | equation | compartment | EC | gene rule | PMID
Phosphatidylcholine 2-acylhydrolase | H2O + Lecithin <=> H+ + Carboxylic acid + 2-Lysolecithin | cytosol | 3.1.1.4 | NZ_CP035385_1_196952_197818 | -
Plasmenylethanolamine 2-acylhydrolase | H2O + Plasmenylethanolamine <=> H+ + Carboxylic acid + 1-Alkenylglycerophosphoethanolamine | cytosol | 3.1.1.4 | NZ_CP035385_1_196952_197818 | -
Plasmanylcholine 2-acylhydrolase | H2O + 1-Radyl-2-acyl-sn-glycero-3-phosphocholine <=> H+ + Carboxylic acid + 1-Alkyl-sn-glycero-3-phosphocholine | cytosol | 3.1.1.4 | NZ_CP035385_1_196952_197818 | -
Plasmenylcholine 2-acylhydrolase | H2O + Plasmenylcholine <=> H+ + Carboxylic acid + 1-Alkenylglycerophosphocholine | cytosol | 3.1.1.4 | NZ_CP035385_1_196952_197818 | -
Plasmenylcholine 2-acylhydrolase | H2O + Plasmenylcholine <=> H+ + 1-Alkenylglycerophosphocholine + Alkanate | cytosol | 3.1.1.4 | NZ_CP035385_1_196952_197818 | -
Phospholipase A2 (phosphatidate, n-C12:0) (periplasm) | H2O + 1,2-didodecanoyl-sn-glycerol 3-phosphate => 2 H+ + ddca + 1-dodecanoyl-sn-glycerol 3-phosphate | cytosol | 3.1.1.4 | NZ_CP035385_1_196952_197818 | -
Phospholipase A2 (phosphatidate, n-C14:0) (periplasm) | H2O + 1,2-ditetradecanoyl-sn-glycerol 3-phosphate => 2 H+ + Myristic acid + 1-tetradecanoyl-sn-glycerol 3-phosphate | cytosol | 3.1.1.4 | NZ_CP035385_1_196952_197818 | -
Phospholipase A2 (phosphatidate, n-C14:1) (periplasm) | H2O + 1,2-ditetradec-7-enoyl-sn-glycerol 3-phosphate => H+ + 1-tetradec-7-enoyl-sn-glycerol 3-phosphate + tetradecenoate | cytosol | 3.1.1.4 | NZ_CP035385_1_196952_197818 | -
Phospholipase A2 (phosphatidate, n-C16:0) (periplasm) | H2O + 1,2-dihexadecanoyl-sn-glycerol 3-phosphate => H+ + Palmitate + 1-hexadecanoyl-sn-glycerol 3-phosphate | cytosol | 3.1.1.4 | NZ_CP035385_1_196952_197818 | -
Phospholipase A2 (phosphatidate, n-C16:1) (periplasm) | H2O + 1,2-dihexadec-9-enoyl-sn-glycerol 3-phosphate => H+ + 1-hexadec-9-enoyl-sn-glycerol 3-phosphate + hexadecenoate | cytosol | 3.1.1.4 | NZ_CP035385_1_196952_197818 | -
Phospholipase A2 (phosphatidate, n-C18:0) (periplasm) | H2O + 1,2-dioctadecanoyl-sn-glycerol 3-phosphate => 2 H+ + 1-octadecanoyl-sn-glycerol 3-phosphate + ocdca | cytosol | 3.1.1.4 | NZ_CP035385_1_196952_197818 | -
Phospholipase A2 (phosphatidate, n-C18:1) (periplasm) | H2O + 1,2-dioctadec-11-enoyl-sn-glycerol 3-phosphate => H+ + 1-octadec-11-enoyl-sn-glycerol 3-phosphate + octadecenoate | cytosol | 3.1.1.4 | NZ_CP035385_1_196952_197818 | -
Phospholipase A2 (phosphatidylethanolamine, n-C12:0) (periplasm) | H2O + phosphatidylethanolamine didodecanoyl => H+ + ddca + 1-Acyl-sn-glycero-3-phosphoethanolamine dodecanoyl | cytosol | 3.1.1.4 | NZ_CP035385_1_196952_197818 | -
Phospholipase A2 (phosphatidylethanolamine, n-C14:0) (periplasm) | H2O + phosphatidylethanolamine ditetradecanoyl => H+ + Myristic acid + 1-Acyl-sn-glycero-3-phosphoethanolamine tetradecanoyl | cytosol | 3.1.1.4 | NZ_CP035385_1_196952_197818 | -
Phospholipase A2 (phosphatidylethanolamine, n-C14:1) (periplasm) | H2O + phosphatidylethanolamine ditetradec-7-enoyl => H+ + tetradecenoate + 1-Acyl-sn-glycero-3-phosphoethanolamine tetradec-7-enoyl | cytosol | 3.1.1.4 | NZ_CP035385_1_196952_197818 | -
Phospholipase A2 (phosphatidylethanolamine, n-C16:0) (periplasm) | H2O + phosphatidylethanolamine dihexadecanoyl => H+ + Palmitate + 1-Acyl-sn-glycero-3-phosphoethanolamine hexadecanoyl | cytosol | 3.1.1.4 | NZ_CP035385_1_196952_197818 | -
Phospholipase A2 (phosphatidylethanolamine, n-C16:1) (periplasm) | H2O + phosphatidylethanolamine dihexadec-9enoyl => H+ + hexadecenoate + 1-Acyl-sn-glycero-3-phosphoethanolamine hexadec-9-enoyl | cytosol | 3.1.1.4 | NZ_CP035385_1_196952_197818 | -
Phospholipase A2 (phosphatidylethanolamine, n-C18:1) (periplasm) | H2O + phosphatidylethanolamine dioctadec-11-enoyl => H+ + octadecenoate + L-2-Lysophosphatidylethanolamine | cytosol | 3.1.1.4 | NZ_CP035385_1_196952_197818 | -
Phospholipase A2 (phosphatidylglycerol, n-C12:0) (periplasm) | H2O + Phosphatidylglycerol didodecanoyl => H+ + ddca + 1-Acyl-sn-glycero-3-phosphoglycerol dodecanoyl | cytosol | 3.1.1.4 | NZ_CP035385_1_196952_197818 | -
Phospholipase A2 (phosphatidylglycerol, n-C14:0) (periplasm) | H2O + Phosphatidylglycerol ditetradecanoyl => H+ + Myristic acid + 1-Acyl-sn-glycero-3-phosphoglycerol tetradecanoyl | cytosol | 3.1.1.4 | NZ_CP035385_1_196952_197818 | -
Phospholipase A2 (phosphatidylglycerol, n-C14:1) (periplasm) | H2O + Phosphatidylglycerol ditetradec-7-enoyl => H+ + tetradecenoate + 1-Acyl-sn-glycero-3-phosphoglycerol tetradec-7-enoyl | cytosol | 3.1.1.4 | NZ_CP035385_1_196952_197818 | -
Phospholipase A2 (phosphatidylglycerol, n-C16:0) (periplasm) | H2O + Phosphatidylglycerol dihexadecanoyl => H+ + Palmitate + 1-Acyl-sn-glycero-3-phosphoglycerol hexadecanoyl | cytosol | 3.1.1.4 | NZ_CP035385_1_196952_197818 | -
Phospholipase A2 (phosphatidylglycerol, n-C16:1) (periplasm) | H2O + Phosphatidylglycerol dihexadec-9-enoyl => H+ + hexadecenoate + 1-Acyl-sn-glycero-3-phosphoglycerol hexadec-9-enoyl | cytosol | 3.1.1.4 | NZ_CP035385_1_196952_197818 | -
Phospholipase A2 (phosphatidylglycerol, n-C18:0) (periplasm) | H2O + Phosphatidylglycerol dioctadecanoyl => H+ + ocdca + 1-Acyl-sn-glycero-3-phosphoglycerol octadecanoyl | cytosol | 3.1.1.4 | NZ_CP035385_1_196952_197818 | -
Phospholipase A2 (phosphatidylglycerol, n-C18:1) (periplasm) | H2O + Phosphatidylglycerol dioctadec-11-enoyl => H+ + octadecenoate + 1-Acyl-sn-glycero-3-phosphoglycerol octadec-11-enoyl | cytosol | 3.1.1.4 | NZ_CP035385_1_196952_197818 | -